One subsystem of Lactobacillus parabuchneri strain FAM23164 (Tjmoutinho/Lactobacillus), a genome-scale metabolic model of Lentilactobacillus parabuchneri: 8 reactions and 7 genes.
The model file names no subsystems; reactions are grouped by the subsystem or pathway that their identifiers have in BiGG, VMH, KEGG or MetaCyc, so a group may be only a fragment of its pathway.

1. chenodeoxycholoyltaurine amidohydrolase, EC 3.5.1.24, 3.5.1.74
   H2O + Taurochenodeoxycholate <-> Taurine + Chenodiol  (cytosol)
   Genes: 152331_._30_._peg_._129 or 152331_._30_._peg_._2464

2. Taurocholate amidohydrolase, EC 3.5.1.24
   H2O + Taurocholate <-> Taurine + Cholate  (cytosol)
   Genes: 152331_._30_._peg_._129 or 152331_._30_._peg_._2464

3. Glycocholate amidohydrolase, EC 3.5.1.24
   H2O + Glycocholate <-> Glycine + Cholate  (cytosol)
   Genes: 152331_._30_._peg_._129 or 152331_._30_._peg_._2464

4. Glycochenodeoxycholate amidohydrolase, EC 3.5.1.24
   H2O + Glycochenodeoxycholate <-> Glycine + Chenodiol  (cytosol)
   Genes: 152331_._30_._peg_._129 or 152331_._30_._peg_._2464

5. 3alpha,7alpha,12alpha-trihydroxy-5beta-cholanoyl-CoA:propanoyl-CoA C-acyltransferase, EC 2.3.1.176
   Propionyl-CoA + Choloyl-CoA <-> CoA + 3alpha,7alpha,12alpha-Trihydroxy-5beta-24-oxocholestanoyl-CoA  (cytosol)
   Genes: 152331_._30_._peg_._1202 or 152331_._30_._peg_._319

6. 3alpha,7alpha,12alpha,24-tetrahydroxy-5beta-cholestanoyl-CoA:NAD+ oxidoreductase, EC 1.1.1.35
   NAD + 3alpha,7alpha,12alpha,24-Tetrahydroxy-5beta-cholestanoyl-CoA <-> NADH + H+ + 3alpha,7alpha,12alpha-Trihydroxy-5beta-24-oxocholestanoyl-CoA  (cytosol)
   Genes: 152331_._30_._peg_._1059 or 152331_._30_._peg_._1866 or 152331_._30_._peg_._946

7. 3alpha,7alpha,24-trihydroxy-5beta-cholestanoyl-CoA:NAD+ oxidoreductase, EC 1.1.1.35
   NAD + 3alpha,7alpha,24-Trihydroxy-5beta-cholestanoyl-CoA <-> NADH + H+ + 3alpha,7alpha-Dihydroxy-5beta-24-oxocholestanoyl-CoA  (cytosol)
   Genes: 152331_._30_._peg_._1059 or 152331_._30_._peg_._1866 or 152331_._30_._peg_._946

8. Propanoyl-CoA:acetyl-CoA C-acyltransferase, EC 2.3.1.176
   Propionyl-CoA + Chenodeoxycholoyl-CoA <-> CoA + 3alpha,7alpha-Dihydroxy-5beta-24-oxocholestanoyl-CoA  (cytosol)
   Genes: 152331_._30_._peg_._1202 or 152331_._30_._peg_._319

Subsystem: Primary bile acid biosynthesis